One subsystem of Arnold2014_fum2_Cold_Loopless_tpt2 (HAHerrmann/FluxSamplingCol0Fum2), a genome-scale metabolic model of Arabidopsis thaliana: 3 reactions and 4 genes.

reaction | equation | compartment | EC | gene rule | PMID
For dehydrogenase | NADH + CO2, carbon dioxide ⇌ Formate + NAD+ | chloroplast | 1.2.1.2 | FDH [AT5G14780] | -
For-THF ligase | 5,6,7,8-Tetrahydrofolate + H+, proton + ATP + Formate → Orthophosphate + 10-Formyltetrahydrofolate + ADP | chloroplast | 6.3.4.3 | THFS [AT1G50480] | -
Dihydrofolate reductase | Dihydrofolate + NADPH → 5,6,7,8-Tetrahydrofolate + NADP+ | cytosol | 1.5.1.3 | AT2G21550 or THY-1 [AT2G16370] | - Closed in the default model.

Genes: FDH, THFS, AT2G21550, THY-1

Subsystem: THF recycling